Lysine metabolism in Streptococcus pneumoniae 2061617
Subsystem of AGORA2 Streptococcus pneumoniae 2061617, a genome-scale metabolic model of Streptococcus pneumoniae 2061617, version 2.01. It holds 8 reactions and 8 genes.

1. 4-hydroxy-tetrahydrodipicolinate synthase
   L-Aspartate 4-semialdehyde + Pyruvate <=> 4-hydroxy-tetrahydrodipicolinate + H2O + H+  (cytosol)
   Genes: 914130.3.1011.peg or 914130.3.1727.peg

2. 4-hydroxy-tetrahydrodipicolinate reductase
   4-hydroxy-tetrahydrodipicolinate + H+ + NADH <=> H2O + NAD+ + 2,3,4,5-Tetrahydrodipicolinate  (cytosol)
   Genes: 914130.3.1471.peg

3. L,L-diaminopimelate aminotransferase (irreversible)
   L-glutamate + H2O + H+ + 2,3,4,5-Tetrahydrodipicolinate => LL-2,6-Diaminoheptanedioate + 2-Oxoglutarate  (cytosol)
   Genes: 914130.3.1961.peg

4. Acetyl-L,L-diaminopimelate aminotransferase, EC 2.6.1.-
   2-Oxoglutarate + N6-Acetyl-LL-2,6-diaminoheptanedioate <=> N Acetyl L 2 amino 6 oxopimelate + L-glutamate  (cytosol)
   Genes: 914130.3.1960.peg
   MetaNetX MNXR36038

5. 2,3,4,5-Tetrahydrodipicolinate conversion to L-2-Amino-6-oxopimelate (spontaneous)
   H2O + H+ + 2,3,4,5-Tetrahydrodipicolinate => L-2-Amino-6-oxopimelate  (cytosol)

6. N-acetyl-L,L-diaminopimelate deacetylase irreversible
   H2O + N6-Acetyl-LL-2,6-diaminoheptanedioate => LL-2,6-Diaminoheptanedioate + Acetate  (cytosol)
   Genes: AMCSP02_RS12695

7. diaminopimelate decarboxylase, EC 4.1.1.20
   meso-2,6-Diaminoheptanedioate + H+ => CO2 + L-lysine  (cytosol)
   Genes: AMCSP02_RS12380
   MetaNetX MNXR1430

8. lysine decarboxylase, EC 4.1.1.18
   H+ + L-lysine => 1,5-Diaminopentane + CO2  (cytosol)
   Genes: AMCSP02_RS07570
   MetaNetX MNXR3346